NAD de novo biosynthesis IV (anaerobic) in Stanieria cyanosphaera
Subsystem of Stanieria-Cyanosphaera (paromita98/RECONSTRUCTION-OF-GENOME-SCALE-METABOLIC-MODEL), a genome-scale metabolic model of Stanieria cyanosphaera. It holds 6 reactions and 2 genes.

- ATP + Nicotinamide ribonucleotide <=> PPi + NAD in the cytosol. ATP:nicotinamide-nucleotide adenylyltransferase (EC 2.7.7.18), no gene assigned. KEGG R00137; MetaNetX MNXR95841.
- Iminoaspartate + Glycerone-phosphate => 2 H2O + Phosphate + Quinolinate in the cytosol. glycerone phosphate:iminosuccinate alkyltransferase (cyclizing) (EC 2.5.1.72), encoded by NC_019748_1_2191417_2190437. KEGG R04292; MetaNetX MNXR103400.
- H+ + PRPP + Quinolinate => PPi + CO2 + Nicotinate ribonucleotide in the cytosol. Nicotinate-nucleotide:pyrophosphate phosphoribosyltransferase (carboxylating) (EC 2.4.2.19), no gene assigned. KEGG R03348; MetaNetX MNXR101980.
- ATP + Nicotinate ribonucleotide <=> PPi + Deamido-NAD in the cytosol. ATP:nicotinamide-nucleotide adenylyltransferase (EC 2.7.7.18), no gene assigned. KEGG R03005; MetaNetX MNXR101978.
- NH3 + ATP + Deamido-NAD => PPi + 2 H+ + NAD + AMP in the cytosol. deamido-NAD+:ammonia ligase (AMP-forming) (EC 6.3.5.1), encoded by NC_019748_1_4542813_4541095. KEGG R00189; MetaNetX MNXR101897.
- H2O + ATP + L-Glutamine + Deamido-NAD => PPi + 2 H+ + NAD + L-Glutamate + AMP in the cytosol. Deamido-NAD+:L-glutamine amido-ligase (AMP-forming) (EC 6.3.5.1), encoded by NC_019748_1_4542813_4541095. KEGG R00257; MetaNetX MNXR97678.